Threonine and Lysine Metabolism in an organism or community that the file does not name
Subsystem of iBif452.V01.00 (beatrizgj/MDPbiomeGEM), a genome-scale metabolic model of an organism or community that the file does not name. It holds 13 reactions and 14 genes.
The model file names no subsystems; reactions are grouped by the subsystem or pathway that their identifiers have in BiGG, VMH, KEGG or MetaCyc, so a group may be only a fragment of its pathway.

- L-Homoserine_C4H9NO3 + ATP_C10H16N5O13P3 -> O-Phospho-L-homoserine_C4H10NO6P + ADP_C10H15N5O10P2 + H+ in the cytosol. homoserine kinase (EC 2.7.1.39), encoded by BIFADO_01584.
- O-Phospho-L-homoserine_C4H10NO6P + H2O_H2O -> L-Threonine_C4H9NO3 + Phosphate_H3O4P in the cytosol. threonine synthase (EC 4.2.3.1), encoded by BIFADO_01904.
- NADP+_C21H28N7O17P3 + L-Aspartate 4-semialdehyde_C4H7NO3 + Phosphate_H3O4P <-> NADPH_C21H30N7O17P3 + 4-Phospho-L-aspartate_C4H8NO7P + H+ in the cytosol. aspartate-semialdehyde dehydrogenase (EC 1.2.1.11), encoded by BIFADO_00343.
- NADP+_C21H28N7O17P3 + L-Allo-threonine_C4H9NO3 <-> NADPH_C21H30N7O17P3 + L-2-Amino-3-oxobutanoate_C4H7NO3 + H+ in the cytosol. L-allo-threonine dehydrogenase (EC 1.1.1.381), encoded by BIFADO_00837.
- NADP+_C21H28N7O17P3 + L-Homoserine_C4H9NO3 <-> NADPH_C21H30N7O17P3 + L-Aspartate 4-semialdehyde_C4H7NO3 + H+ in the cytosol. homoserine dehydrogenase (NADPH) (EC 1.1.1.3), encoded by BIFADO_01585.
- NADPH_C21H30N7O17P3 + 2,3-Dihydrodipicolinate_C7H7NO4 + H+ -> NADP+_C21H28N7O17P3 + 2,3,4,5-Tetrahydrodipicolinate_C7H9NO4 in the cytosol. dihydrodipicolinate reductase (NADPH) (EC 1.3.1.26), encoded by BIFADO_01791.
- Succinyl-CoA_C25H40N7O19P3S + 2,3,4,5-Tetrahydrodipicolinate_C7H9NO4 + H2O_H2O -> Coenzyme A_C21H36N7O16P3S + N-Succinyl-2-L-amino-6-oxoheptanedioate_C11H15NO8 in the cytosol. tetrahydrodipicolinate succinylase (EC 2.3.1.117), encoded by BIFADO_00742.
- 2-Oxoglutarate_C5H6O5 + N-Succinyl-LL-2,6-diaminoheptanedioate_C11H18N2O7 <-> L-Glutamate_C5H9NO4 + N-Succinyl-2-L-amino-6-oxoheptanedioate_C11H15NO8 in the cytosol. succinyldiaminopimelate transaminase (EC 2.6.1.17), encoded by BIFADO_00544.
- Pyruvate_C3H4O3 + L-Aspartate 4-semialdehyde_C4H7NO3 -> 2,3-Dihydrodipicolinate_C7H7NO4 + H+ + 2 H2O_H2O in the cytosol. dihydrodipicolinate synthase, encoded by BIFADO_01785.
- N-Succinyl-LL-2,6-diaminoheptanedioate_C11H18N2O7 + H2O_H2O -> LL-2,6-Diaminoheptanedioate_C7H14N2O4 + Succinate_C4H6O4 in the cytosol. succinyl-diaminopimelate desuccinylase (EC 3.5.1.18), encoded by BIFADO_00468.
- LL-2,6-Diaminoheptanedioate_C7H14N2O4 <-> meso-2,6-Diaminoheptanedioate_C7H14N2O4 in the cytosol. diaminopimelate epimerase (EC 5.1.1.7), encoded by BIFADO_02304.
- meso-2,6-Diaminoheptanedioate_C7H14N2O4 + H+ -> CO2_CO2 + L-Lysine_C6H14N2O2 in the cytosol. diaminopimelate decarboxylase (EC 4.1.1.20), encoded by BIFADO_01587.
- L-Aspartate_C4H7NO4 + ATP_C10H16N5O13P3 <-> 4-Phospho-L-aspartate_C4H8NO7P + ADP_C10H15N5O10P2 in the cytosol. aspartate kinase (EC 2.7.2.4), encoded by BIFADO_00341 and BIFADO_00342.

Genes: BIFADO_00837, BIFADO_01904, BIFADO_01584, BIFADO_01585, BIFADO_00343, BIFADO_00341, BIFADO_00342, BIFADO_01587, BIFADO_02304, BIFADO_00468, BIFADO_00742, BIFADO_01791, BIFADO_01785, BIFADO_00544